Valine, leucine and isoleucine biosynthesis in Brevibacterium ravenspurgense
Subsystem of 479117.4 (emmamglass/ProbioticsAndWomensHealth), a genome-scale metabolic model of Brevibacterium ravenspurgense. It holds 17 reactions and 12 genes.
The model file names no subsystems; reactions are grouped by the subsystem or pathway that their identifiers have in BiGG, VMH, KEGG or MetaCyc, so a group may be only a fragment of its pathway.
Identifiers like bri:FDF13_04225 are KEGG genes, often of other species, which seem to stand in for this genome's matching genes.

1. Valine--Pyruvate Aminotransferase, EC 2.6.1.66
   L-Valine + Pyruvate ⇌ 3-Methyl-2-oxobutanoate + L-Alanine  (cytosol)
   Genes: bri:FDF13_04225

2. 2-Isopropylmalate Synthase, EC 2.3.3.13, 4.1.3.12
   H2O + Acetyl-CoA + 3-Methyl-2-oxobutanoate → CoA + H+ + 2-Isopropylmalate  (cytosol)
   Genes: blut:EW640_02230

3. Isopropylmalate Isomerase, EC 4.2.1.33
   2-Isopropylmalate ⇌ H2O + 2-Isopropylmaleate  (cytosol)
   Genes: blut:EW640_00620 or bri:FDF13_13950

4. Isopropylmalate Isomerase, EC 4.2.1.33
   3-Isopropylmalate ⇌ 2-Isopropylmaleate + H2O  (cytosol)
   Genes: blut:EW640_00620 or bri:FDF13_13950

5. (R)-2,3-Dihydroxy-3-methylbutanoate:NADP+ oxidoreductase, EC 1.1.1.86
   NADP + 2,3-Dihydroxy-isovalerate ⇌ NADPH + H+ + 2-Oxo-3-hydroxyisovalerate  (cytosol)
   Genes: blut:EW640_00425

6. (S)-2-Acetolactate methylmutase, EC 1.1.1.86, 5.4.99.3
   (2S)-2-hydroxy-2-methyl-3-oxobutanoate ⇌ 2-Oxo-3-hydroxyisovalerate  (cytosol)
   Genes: blut:EW640_00425

7. (R)-2,3-Dihydroxy-3-methylpentanoate:NADP+ oxidoreductase, EC 1.1.1.86
   2,3-Dihydroxy-3-methylvalerate + NADP ⇌ NADPH + H+ + (R)-3-Hydroxy-3-methyl-2-oxopentanoate  (cytosol)
   Genes: blut:EW640_00425

8. (S)-2-Aceto-2-hydroxybutanoate:NADP+ oxidoreductase (isomerizing), EC 1.1.1.86, 5.4.99.3
   2-Aceto-2-hydroxybutanoate ⇌ (R)-3-Hydroxy-3-methyl-2-oxopentanoate  (cytosol)
   Genes: blut:EW640_00425

9. (R)-2-Methylmalate Hydro-Lyase, EC 4.2.1.35
   D-Citramalate ⇌ H2O + Citraconate  (cytosol)
   Genes: blut:EW640_00620 or bri:FDF13_13950

10. 2-methylmaleate hydratase
   Citraconate + H2O ⇌ D-erythro-3-Methylmalate  (cytosol)
   Genes: blut:EW640_00620 or bri:FDF13_13950

11. (2R,3S)-3-methylmalate:NAD+ oxidoreductase, EC 1.1.1.85
   NAD + D-erythro-3-Methylmalate → NADH + CO2 + 2-Oxobutyrate  (cytosol)
   Genes: bri:FDF13_14045

12. Acetolactate Synthase, EC 2.2.1.6
   Pyruvate + H+ + 2-Oxobutyrate ⇌ CO2 + 2-Aceto-2-hydroxybutanoate  (cytosol)
   Genes: rav:AAT18_02060 or bri:FDF13_14080 or bly:A2T55_11640 or rhw:BFN03_03325 or bri:FDF13_14085

13. Dihydroxy-Acid Dehydratase, EC 4.2.1.9
   2,3-Dihydroxy-3-methylvalerate → H2O + 3MOP  (cytosol)
   Genes: blut:EW640_00365

14. (S)-2-acetolactate pyruvate-lyase (carboxylating), EC 2.2.1.6, 4.1.3.18
   2 Pyruvate + H+ → CO2 + (2S)-2-hydroxy-2-methyl-3-oxobutanoate  (cytosol)
   Genes: rav:AAT18_02060 or bri:FDF13_14080 or bly:A2T55_11640 or rhw:BFN03_03325 or bri:FDF13_14085

15. (R)-2,3-Dihydroxy-3-methylbutanoate:NADP+ oxidoreductase (isomerizing), EC 1.1.1.86
   (2S)-2-hydroxy-2-methyl-3-oxobutanoate + NADPH + H+ ⇌ (2R)-2,3-dihydroxy-3-methylbutanoate + NADP  (cytosol)
   Genes: blut:EW640_00425

16. (R)-2,3-Dihydroxy-3-methylbutanoate hydro-lyase, EC 4.2.1.9
   (2R)-2,3-dihydroxy-3-methylbutanoate → H2O + 3-Methyl-2-oxobutanoate  (cytosol)
   Genes: blut:EW640_00365

17. (2R,3S)-3-isopropylmalate:NAD+ oxidoreductase, EC 1.1.1.85
   NAD + 3-Isopropylmalate ⇌ 2-isopropyl-3-oxosuccinate + NADH + H+  (cytosol)
   Genes: bri:FDF13_14045